3-chlorotoluene degradation II in an organism or community that the file does not name
Subsystem of 374_genome (pavan-kumar-s/community_modelling), a genome-scale metabolic model of an organism or community that the file does not name. It holds 8 reactions and 3 genes.

1. 4-hydroxybenzaldehyde:NAD+ oxidoreductase (rxn00957_c0), EC 1.2.1.28
   H2O + NAD + p-Hydroxybenzaldehyde <=> 2 H+ + NADH + 4-Hydroxybenzoate  (cytosol)
   Genes: NODE_2_489650_488361
   KEGG R01293; MetaNetX MNXR105209

2. Benzaldehyde:NAD+ oxidoreductase (rxn01032_c0), EC 1.2.1.28
   H2O + NAD + Benzaldehyde <=> 2 H+ + NADH + Benzoate  (cytosol)
   Genes: NODE_2_489650_488361
   KEGG R01419, R01486; MetaNetX MNXR96365

3. Phenylethylalcohol:NAD+ oxidoreductase (rxn01902_c0), EC 1.1.1.1
   NAD + 2-phenylethanol <=> H+ + NADH + alpha-Tolualdehyde  (cytosol)
   Genes: NODE_1_530191_531333 or NODE_2_490774_489746
   KEGG R02611; MetaNetX MNXR95722

4. 4-Hydroxyphenylethanol:NAD+ oxidoreductase (rxn02996_c0), EC 1.1.1.1
   NAD + Tyrosol <=> H+ + NADH + 4-Hydroxyphenylacetaldehyde  (cytosol)
   Genes: NODE_1_530191_531333 or NODE_2_490774_489746
   KEGG R04304; MetaNetX MNXR108795

5. p-Methylbenzaldehyde:NADP+ oxidoreductase (rxn03601_c0), EC 1.2.1.7
   H2O + NADP + p-Tolualdehyde <=> 2 H+ + NADPH + Toluate  (cytosol)
   Genes: NODE_2_489650_488361
   KEGG R05289; MetaNetX MNXR109459

6. rxn03934 (rxn03934_c0), EC 1.2.1.7
   H2O + NADP + o-Tolualdehyde <=> 2 H+ + NADPH + o-Toluate  (cytosol)
   Genes: NODE_2_489650_488361
   KEGG R05663; MetaNetX MNXR109745

7. rxn03935 (rxn03935_c0), EC 1.2.1.7
   H2O + NADP + m-Tolualdehyde <=> 2 H+ + NADPH + m-toluate  (cytosol)
   Genes: NODE_2_489650_488361
   KEGG R05664; MetaNetX MNXR109746

8. 3-hydroxybenzaldehyde:NAD+ oxidoreductase (rxn07482_c0), EC 1.2.1.28
   H2O + NAD + 3-Hydroxybenzaldehyde <=> 2 H+ + NADH + 3-Hydroxybenzoate  (cytosol)
   Genes: NODE_2_489650_488361
   KEGG R07667; MetaNetX MNXR111262

Genes: NODE_2_489650_488361, NODE_1_530191_531333, NODE_2_490774_489746